Pathway: Metabolic pathways - Zymomonas mobilis subsp. mobilis ATCC 29191 (part 5 of 5)
KEGG pathway zmb01100
Organism: Zymomonas mobilis subsp. mobilis ATCC 29191 (Prokaryotes > Bacteria > Alphaproteobacteria > Zymomonas)
The steps and any description are KEGG's general ones. This genome's genes are matched to them by orthology.

## Further reactions
- 2-Polyprenyl-6-methoxy-1,4-benzoquinone <=> 2-Polyprenyl-3-methyl-6-methoxy-1,4-benzoquinone. 2-Polyprenyl-6-methoxy-1,4-benzoquinone + S-Adenosyl-L-methionine <=> 2-Polyprenyl-3-methyl-6-methoxy-1,4-benzoquinone + S-Adenosyl-L-homocysteine (R08774). Catalysed by demethylmenaquinone methyltransferase / 2-methoxy-6-polyprenyl-1,4-benzoquinol methylase: ZZ6_0144.
- 2-Polyprenyl-3-methyl-6-methoxy-1,4-benzoquinone <=> 2-Polyprenyl-3-methyl-5-hydroxy-6-methoxy-1,4-benzoquinone. 2-Polyprenyl-3-methyl-6-methoxy-1,4-benzoquinone + Reduced acceptor + Oxygen <=> 2-Polyprenyl-3-methyl-5-hydroxy-6-methoxy-1,4-benzoquinone + Acceptor + H2O (R08775, EC 1.14.13.-). Catalysed by 3-demethoxyubiquinol 3-hydroxylase: ZZ6_1447.
- Links Ubiquinol and Ubiquinone. 2 Ubiquinol + Oxygen + 4 H+ <=> 2 Ubiquinone + 2 H2O + 4 H+ (R11325, EC 7.1.1.7). Catalysed by cytochrome bd ubiquinol oxidase subunit I: ZZ6_1532; cytochrome bd ubiquinol oxidase subunit II: ZZ6_1531.
- meso-2,6-Diaminoheptanedioate <=> UDP-N-acetylmuramoyl-L-alanyl-gamma-D-glutamyl-meso-2,6-diaminopimelate. ATP + UDP-N-acetylmuramoyl-L-alanyl-D-glutamate + meso-2,6-Diaminoheptanedioate <=> ADP + Orthophosphate + UDP-N-acetylmuramoyl-L-alanyl-gamma-D-glutamyl-meso-2,6-diaminopimelate (R02788, EC 6.3.2.13). Catalysed by UDP-N-acetylmuramoyl-L-alanyl-D-glutamate--2,6-diaminopimelate ligase: ZZ6_0466.
- UDP-N-acetylmuramoyl-L-alanyl-gamma-D-glutamyl-meso-2,6-diaminopimelate <=> UDP-N-acetylmuramoyl-L-alanyl-D-glutamyl-6-carboxy-L-lysyl-D-alanyl-D-alanine. ATP + UDP-N-acetylmuramoyl-L-alanyl-gamma-D-glutamyl-meso-2,6-diaminopimelate + D-Alanyl-D-alanine <=> ADP + Orthophosphate + UDP-N-acetylmuramoyl-L-alanyl-D-glutamyl-6-carboxy-L-lysyl-D-alanyl-D-alanine (R04617, EC 6.3.2.10). Catalysed by UDP-N-acetylmuramoyl-tripeptide--D-alanyl-D-alanine ligase: ZZ6_0465.
- UDP-N-acetylmuramoyl-L-alanyl-D-glutamyl-6-carboxy-L-lysyl-D-alanyl-D-alanine <=> Undecaprenyl-diphospho-N-acetylmuramoyl-L-alanyl-D-glutamyl-meso-2,6-diaminopimeloyl-D-alanyl-D-alanine. UDP-N-acetylmuramoyl-L-alanyl-D-glutamyl-6-carboxy-L-lysyl-D-alanyl-D-alanine + di-trans,poly-cis-Undecaprenyl phosphate <=> UMP + Undecaprenyl-diphospho-N-acetylmuramoyl-L-alanyl-D-glutamyl-meso-2,6-diaminopimeloyl-D-alanyl-D-alanine (R05630, EC 2.7.8.13). Catalysed by phospho-N-acetylmuramoyl-pentapeptide-transferase: ZZ6_0464.
- Undecaprenyl-diphospho-N-acetylmuramoyl-L-alanyl-D-glutamyl-meso-2,6-diaminopimeloyl-D-alanyl-D-alanine <=> Undecaprenyl-diphospho-N-acetylmuramoyl-(N-acetylglucosamine)-L-alanyl-D-glutamyl-meso-2,6-diaminopimeloyl-D-alanyl-D-alanine. Undecaprenyl-diphospho-N-acetylmuramoyl-L-alanyl-D-glutamyl-meso-2,6-diaminopimeloyl-D-alanyl-D-alanine + UDP-N-acetyl-alpha-D-glucosamine <=> Undecaprenyl-diphospho-N-acetylmuramoyl-(N-acetylglucosamine)-L-alanyl-D-glutamyl-meso-2,6-diaminopimeloyl-D-alanyl-D-alanine + UDP (R05032, EC 2.4.1.227). Catalysed by UDP-N-acetylglucosamine--N-acetylmuramyl-(pentapeptide) pyrophosphoryl-undecaprenol N-acetylglucosamine transferase: ZZ6_0461.
- UDP-glucose <=> D-Glucose 1-phosphate. UDP-glucose + H2O <=> UMP + D-Glucose 1-phosphate (R00287, EC 3.6.1.9). Catalysed by nucleoside triphosphate diphosphatase: ZZ6_0226.
- Sucrose <=> D-Glucose + D-Fructose. Sucrose + H2O <=> D-Fructose + D-Glucose (R00801, EC 3.2.1.26). Catalysed by beta-fructofuranosidase: ZZ6_0359.
- D-Glucose <=> Sucrose. D-Glucose + Levan <=> Sucrose + Levan (R05140, EC 2.4.1.10). Catalysed by levansucrase: ZZ6_0874, ZZ6_0875.
- UDP-glucose <=> Cellulose. UDP-glucose + Cellulose <=> UDP + Cellulose (R02889, EC 2.4.1.12). Catalysed by cellulose synthase (UDP-forming): ZZ6_0238.
- O-Succinyl-L-homoserine <=> L-Homocysteine. O-Succinyl-L-homoserine + Hydrogen sulfide <=> L-Homocysteine + Succinate (R01288, EC 2.5.1.-). Catalysed by O-succinylhomoserine sulfhydrylase: ZZ6_0603.
- 3-Indoleacetonitrile <=> Indole-3-acetate. 3-Indoleacetonitrile + 2 H2O <=> Indole-3-acetate + Ammonia (R03093, EC 3.5.5.1). Catalysed by nitrilase: ZZ6_0126.
- 3-Hydroxyanthranilate <=> Cinnavalininate. 2 3-Hydroxyanthranilate + 4 Oxygen <=> Cinnavalininate + 2 Superoxide + 2 Hydrogen peroxide + 2 H+ (R02670, EC 1.11.1.6). Catalysed by catalase: ZZ6_0382.
- Nicotinate D-ribonucleotide <=> Deamino-NAD+. Deamino-NAD+ + H2O <=> AMP + Nicotinate D-ribonucleotide (R03004, EC 3.6.1.9). Catalysed by nucleoside triphosphate diphosphatase: ZZ6_0226.
- Nicotinate D-ribonucleotide <=> Nicotinate D-ribonucleoside. Nicotinate D-ribonucleotide + H2O <=> Nicotinate D-ribonucleoside + Orthophosphate (R03346, EC 3.1.3.5). Catalysed by 5'/3'-nucleotidase: ZZ6_0322.
- NAD+ <=> NADP+. ATP + NAD+ <=> ADP + NADP+ (R00104, EC 2.7.1.23). Catalysed by NAD+ kinase: ZZ6_0022.
- dGDP <=> dGTP. dGTP + Pyruvate <=> dGDP + Phosphoenolpyruvate (R01858, EC 2.7.1.40). Catalysed by pyruvate kinase: ZZ6_1055.
- dGDP <=> dGMP. ATP + dGMP <=> ADP + dGDP (R02090, EC 2.7.4.8). Catalysed by guanylate kinase: ZZ6_0824.
- dCDP <=> dCMP. ATP + dCMP <=> ADP + dCDP (R01665, EC 2.7.4.25). Catalysed by CMP/dCMP kinase: ZZ6_1331.
- L-Alanine <=> L-Aspartate. L-Aspartate <=> L-Alanine + CO2 (R00397, EC 4.1.1.12). Catalysed by aspartate 4-decarboxylase: ZZ6_1435.
- L-Alanine <=> D-Alanine (R00401, EC 5.1.1.1). Catalysed by alanine racemase: ZZ6_1517.
- Indole <=> L-Tryptophan. L-Serine + Indole <=> L-Tryptophan + H2O (R00674, EC 4.2.1.20). Catalysed by tryptophan synthase alpha chain: ZZ6_0686; tryptophan synthase beta chain: ZZ6_0685.
- Pyridoxal phosphate <=> Pyridoxamine phosphate. Pyridoxamine phosphate + H2O + Oxygen <=> Pyridoxal phosphate + Ammonia + Hydrogen peroxide (R00277, EC 1.4.3.5). Catalysed by pyridoxamine 5'-phosphate oxidase: ZZ6_0443.
- D-Gluconic acid <=> D-Glucono-1,5-lactone. D-Glucono-1,5-lactone + H2O <=> D-Gluconic acid (R01519, EC 3.1.1.17). Catalysed by gluconolactonase: ZZ6_1466.
- D-Glucono-1,5-lactone <=> D-Glucose. D-Glucose + Quinone <=> D-Glucono-1,5-lactone + Hydroquinone (R00305, EC 1.1.5.9). Catalysed by glucose dehydrogenase: ZZ6_0506.
- D-Gluconic acid <=> 6-Phospho-D-gluconate. ATP + D-Gluconic acid <=> ADP + 6-Phospho-D-gluconate (R01737, EC 2.7.1.12). Catalysed by gluconokinase: ZZ6_1366.
- O-Phospho-L-serine <=> L-Cysteine. O-Phospho-L-serine + Hydrogen sulfide <=> L-Cysteine + Orthophosphate (R07274, EC 2.5.1.47). Catalysed by cysteine synthase: ZZ6_0472, ZZ6_0539.
- Thymidine <=> dTMP. ATP + Thymidine <=> ADP + dTMP (R01567, EC 2.7.1.21). Catalysed by thymidine kinase: ZZ6_0713.
- dTTP <=> dTMP. dTTP + H2O <=> dTMP + Diphosphate (R11323, EC 3.6.1.9, 3.6.1.-). Catalysed by nucleoside triphosphate diphosphatase: ZZ6_0226; nucleoside triphosphate pyrophosphatase: ZZ6_0297, ZZ6_1153.
- Thymidine <=> dTMP. dTMP + H2O <=> Thymidine + Orthophosphate (R01569, EC 3.1.3.5). Catalysed by 5'/3'-nucleotidase: ZZ6_0322.
- 7,8-Diaminononanoate <=> 8-Amino-7-(carboxyamino)nonanoate. 7,8-Diaminononanoate + CO2 <=> 8-Amino-7-(carboxyamino)nonanoate (R12933, EC 6.3.3.3). Catalysed by dethiobiotin synthetase: ZZ6_1235.
- Biotin <=> Biotinyl-5'-AMP. ATP + Biotin <=> Diphosphate + Biotinyl-5'-AMP (R01074, EC 6.3.4.15). Catalysed by BirA family transcriptional regulator, biotin operon repressor / biotin---[acetyl-CoA-carboxylase] ligase: ZZ6_1279.
- Biotinyl-5'-AMP <=> Holo-[carboxylase]. Biotinyl-5'-AMP + Apo-[carboxylase] <=> AMP + Holo-[carboxylase] (R05145, EC 6.3.4.15). Catalysed by BirA family transcriptional regulator, biotin operon repressor / biotin---[acetyl-CoA-carboxylase] ligase: ZZ6_1279.
- HCO3- <=> CO2. HCO3- + H+ <=> CO2 + H2O (R10092, EC 4.2.1.1). Catalysed by carbonic anhydrase: ZZ6_0195.
- Tetrahydrobiopterin <=> 7,8-Dihydrobiopterin. Tetrahydrobiopterin + NADP+ <=> 7,8-Dihydrobiopterin + NADPH + H+ (R11765, EC 1.5.1.3). Catalysed by dihydrofolate reductase: ZZ6_0919.
- 3-Dehydrosphinganine <=> Oxidized ceramide. 3-Dehydrosphinganine + Acyl-CoA <=> Oxidized ceramide + CoA (R13552, EC 2.3.1.-). Catalysed by bacterial ceramide synthase: ZZ6_1680.
- S-(Hydroxymethyl)glutathione <=> S-Formylglutathione. S-(Hydroxymethyl)glutathione + NAD+ <=> S-Formylglutathione + NADH + H+ (R06983, EC 1.1.1.284). Catalysed by S-(hydroxymethyl)glutathione dehydrogenase / alcohol dehydrogenase: ZZ6_1396.
- myo-Inositol 4-phosphate <=> myo-Inositol. myo-Inositol 4-phosphate + H2O <=> myo-Inositol + Orthophosphate (R01186, EC 3.1.3.25). Catalysed by myo-inositol-1(or 4)-monophosphatase: ZZ6_0911.
- Agmatine <=> N-Carbamoylputrescine. Agmatine + H2O <=> N-Carbamoylputrescine + Ammonia (R01416, EC 3.5.3.12). Catalysed by agmatine deiminase: ZZ6_1705.
- N-Carbamoylputrescine <=> Putrescine. N-Carbamoylputrescine + H2O <=> Putrescine + CO2 + Ammonia (R01152, EC 3.5.1.53). Catalysed by N-carbamoylputrescine amidase: ZZ6_1704.
- 3,4-Dihydroxymandelaldehyde <=> 3,4-Dihydroxyphenylethyleneglycol. 3,4-Dihydroxyphenylethyleneglycol + NAD+ <=> 3,4-Dihydroxymandelaldehyde + NADH + H+ (R04880, EC 1.1.1.1). Catalysed by S-(hydroxymethyl)glutathione dehydrogenase / alcohol dehydrogenase: ZZ6_1396; alcohol dehydrogenase, propanol-preferring: ZZ6_0096; alcohol dehydrogenase: ZZ6_1515.
- 3'-Phosphoadenylyl sulfate <=> Adenylyl sulfate. 3'-Phosphoadenylyl sulfate + H2O <=> Adenylyl sulfate + Orthophosphate (R00508, EC 3.1.3.7). Catalysed by 3'(2'), 5'-bisphosphate nucleotidase: ZZ6_0551.
- Raffinose <=> Melibiose. Raffinose + H2O <=> Melibiose + D-Fructose (R02410, EC 3.2.1.26). Catalysed by beta-fructofuranosidase: ZZ6_0359.
- Stachyose <=> D-Gal alpha 1->6D-Gal alpha 1->6D-Glucose. Stachyose + H2O <=> D-Gal alpha 1->6D-Gal alpha 1->6D-Glucose + D-Fructose (R03635, EC 3.2.1.26). Catalysed by beta-fructofuranosidase: ZZ6_0359.
- sn-Glycerol 3-phosphate <=> Glycerone phosphate. sn-Glycerol 3-phosphate + NAD+ <=> Glycerone phosphate + NADH + H+ (R00842, EC 1.1.1.94). Catalysed by glycerol-3-phosphate dehydrogenase (NAD(P)+): ZZ6_1245.
- sn-Glycerol 3-phosphate <=> Glycerone phosphate. sn-Glycerol 3-phosphate + NADP+ <=> Glycerone phosphate + NADPH + H+ (R00844, EC 1.1.1.94). Catalysed by glycerol-3-phosphate dehydrogenase (NAD(P)+): ZZ6_1245.
- sn-Glycerol 3-phosphate <=> 1-Acyl-sn-glycerol 3-phosphate. Acyl phosphate + sn-Glycerol 3-phosphate <=> 1-Acyl-sn-glycerol 3-phosphate + Orthophosphate (R12241, EC 2.3.1.275). Catalysed by acyl phosphate:glycerol-3-phosphate acyltransferase: ZZ6_0137.
- N-Acetyl-D-glucosamine 6-phosphate <=> D-Glucosamine 6-phosphate. N-Acetyl-D-glucosamine 6-phosphate + H2O <=> D-Glucosamine 6-phosphate + Acetate (R02059, EC 3.5.1.25). Catalysed by N-acetylglucosamine-6-phosphate deacetylase: ZZ6_0344.
- N-Acetyl-D-glucosamine 6-phosphate <=> N-Acetylmuramic acid 6-phosphate. (R)-Lactate + N-Acetyl-D-glucosamine 6-phosphate <=> N-Acetylmuramic acid 6-phosphate + H2O (R08555, EC 4.2.1.126). Catalysed by N-acetylmuramic acid 6-phosphate etherase: ZZ6_0057.
- Phytic acid <=> Inositol 1,2,3,5,6-pentakisphosphate. Phytic acid + H2O <=> Inositol 1,2,3,5,6-pentakisphosphate + Orthophosphate (R03372, EC 3.1.3.26). Catalysed by 4-phytase / acid phosphatase: ZZ6_1138.
- CDP-diacylglycerol <=> Phosphatidylglycerophosphate. CDP-diacylglycerol + sn-Glycerol 3-phosphate <=> CMP + Phosphatidylglycerophosphate (R01801, EC 2.7.8.5). Catalysed by CDP-diacylglycerol---glycerol-3-phosphate 3-phosphatidyltransferase: ZZ6_1131.
- Cardiolipin <=> Phosphatidylglycerol. 2 Phosphatidylglycerol <=> Cardiolipin + Glycerol (R07390, EC 2.7.8.-). Catalysed by cardiolipin synthase A/B: ZZ6_0923.
- D-Glucose 6-phosphate <=> D-Glucose. ATP + D-Glucose <=> ADP + D-Glucose 6-phosphate (R00299, EC 2.7.1.2). Catalysed by glucokinase: ZZ6_0879.
- D-Glucose 6-phosphate <=> D-Fructose 6-phosphate (R00771, EC 5.3.1.9). Catalysed by glucose-6-phosphate isomerase: ZZ6_0123.
- Glutathione <=> Cys-Gly. Glutathione + H2O <=> Cys-Gly + L-Glutamate (R00494, EC 3.4.19.13). Catalysed by gamma-glutamyltranspeptidase / glutathione hydrolase: ZZ6_1691.
- Cys-Gly <=> Glycine + L-Cysteine. Cys-Gly + H2O <=> L-Cysteine + Glycine (R00899, EC 3.4.11.1, 3.4.11.2). Catalysed by leucyl aminopeptidase: ZZ6_0041, ZZ6_0485; aminopeptidase N: ZZ6_0011.
- Glutathione <=> (5-L-Glutamyl)-L-amino acid. Glutathione + L-Amino acid <=> Cys-Gly + (5-L-Glutamyl)-L-amino acid (R01262, EC 2.3.2.2). Catalysed by gamma-glutamyltranspeptidase / glutathione hydrolase: ZZ6_1691.
- Glutathione <=> R-S-Glutathione. RX + Glutathione <=> Halide + R-S-Glutathione (R03522, EC 2.5.1.18). Catalysed by glutathione S-transferase: ZZ6_0208.
- R-S-Glutathione <=> R-S-Cysteinylglycine. R-S-Glutathione + H2O <=> R-S-Cysteinylglycine + L-Glutamate (R03916, EC 2.3.2.2). Catalysed by gamma-glutamyltranspeptidase / glutathione hydrolase: ZZ6_1691.
- R-S-Cysteinylglycine <=> S-Substituted L-cysteine. R-S-Cysteinylglycine + H2O <=> S-Substituted L-cysteine + Glycine (R04951, EC 3.4.11.1, 3.4.11.2). Catalysed by leucyl aminopeptidase: ZZ6_0041, ZZ6_0485; aminopeptidase N: ZZ6_0011.
- Glutathione disulfide <=> Glutathione. 2 Glutathione + NADP+ <=> Glutathione disulfide + NADPH + H+ (R00115, EC 1.8.1.7). Catalysed by glutathione reductase (NADPH): ZZ6_0124.
- 4-Hydroxy-2-oxoglutarate <=> Glyoxylate. 4-Hydroxy-2-oxoglutarate <=> Pyruvate + Glyoxylate (R00470, EC 4.1.3.42). Catalysed by 2-dehydro-3-deoxyphosphogluconate aldolase / (4S)-4-hydroxy-2-oxoglutarate aldolase: ZZ6_0313.
- L-Asparagine <=> L-Aspartate. L-Asparagine + H2O <=> L-Aspartate + Ammonia (R00485, EC 3.5.1.1). Catalysed by L-asparaginase: ZZ6_1434.
- Nitrile <=> Ammonia. Nitrile + 2 H2O <=> Carboxylate + Ammonia (R00540, EC 3.5.5.1). Catalysed by nitrilase: ZZ6_0126.
- ITP <=> IMP. ITP + H2O <=> IMP + Diphosphate (R00720, EC 3.6.1.66). Catalysed by XTP/dITP diphosphohydrolase: ZZ6_1176; nucleoside triphosphate diphosphatase: ZZ6_0226.
- Ethanol <=> Acetaldehyde. Ethanol + NAD+ <=> Acetaldehyde + NADH + H+ (R00754, EC 1.1.1.1). Catalysed by S-(hydroxymethyl)glutathione dehydrogenase / alcohol dehydrogenase: ZZ6_1396; alcohol dehydrogenase, propanol-preferring: ZZ6_0096; alcohol dehydrogenase: ZZ6_1515.
- 2-(alpha-Hydroxyethyl)thiamine diphosphate <=> Acetaldehyde. Acetaldehyde + Thiamin diphosphate <=> 2-(alpha-Hydroxyethyl)thiamine diphosphate (R00755, EC 4.1.1.1). Catalysed by pyruvate decarboxylase: ZZ6_1712.
- Dolichyl phosphate D-mannose <=> GDP-mannose + Dolichyl phosphate. GDP-mannose + Dolichyl phosphate <=> GDP + Dolichyl phosphate D-mannose (R01009, EC 2.4.1.83). Catalysed by dolichol-phosphate mannosyltransferase: ZZ6_0763.
- ADP-ribose <=> D-Ribose 5-phosphate. ADP-ribose + H2O <=> AMP + D-Ribose 5-phosphate (R01054, EC 3.6.1.13, 3.6.1.-). Catalysed by ADP-ribose diphosphatase: ZZ6_0273.
- Acyl-[acyl-carrier protein] <=> trans-2,3-Dehydroacyl-[acyl-carrier protein]. Acyl-[acyl-carrier protein] + NADP+ <=> trans-2,3-Dehydroacyl-[acyl-carrier protein] + NADPH + H+ (R01404, EC 1.3.1.10). Catalysed by enoyl-[acyl-carrier protein] reductase I: ZZ6_1425.
- Cob(I)alamin <=> Cobamide coenzyme. ATP + Cob(I)alamin <=> Triphosphate + Cobamide coenzyme (R01492, EC 2.5.1.17). Catalysed by cob(I)alamin adenosyltransferase: ZZ6_1597.
- Deoxycytidine <=> dCMP. dCMP + H2O <=> Deoxycytidine + Orthophosphate (R01664, EC 3.1.3.5). Catalysed by 5'/3'-nucleotidase: ZZ6_0322.
- Pyridoxal <=> Pyridoxamine. Pyridoxamine + H2O + Oxygen <=> Pyridoxal + Ammonia + Hydrogen peroxide (R01710, EC 1.4.3.5). Catalysed by pyridoxamine 5'-phosphate oxidase: ZZ6_0443.
- Pyridoxal <=> Pyridoxine. Pyridoxine + Oxygen <=> Pyridoxal + Hydrogen peroxide (R01711, EC 1.4.3.5). Catalysed by pyridoxamine 5'-phosphate oxidase: ZZ6_0443.
- (R)-S-Lactoylglutathione <=> (R)-Lactate. (R)-S-Lactoylglutathione + H2O <=> Glutathione + (R)-Lactate (R01736, EC 3.1.2.6). Catalysed by hydroxyacylglutathione hydrolase: ZZ6_0516, ZZ6_0529.
- O-Acetyl-L-homoserine <=> L-Homoserine. Acetyl-CoA + L-Homoserine <=> CoA + O-Acetyl-L-homoserine (R01776, EC 2.3.1.31). Catalysed by homoserine O-acetyltransferase/O-succinyltransferase: ZZ6_0989.
- D-Glucosamine <=> D-Glucosamine 6-phosphate. ATP + D-Glucosamine <=> ADP + D-Glucosamine 6-phosphate (R01961, EC 2.7.1.8). Catalysed by glucosamine kinase: ZZ6_0162.
- Nicotinamide-beta-riboside <=> Nicotinamide D-ribonucleotide. Nicotinamide D-ribonucleotide + H2O <=> Nicotinamide-beta-riboside + Orthophosphate (R02323, EC 3.1.3.5). Catalysed by 5'/3'-nucleotidase: ZZ6_0322.
- Nicotinamide D-ribonucleotide <=> NAD+. NAD+ + H2O <=> AMP + Nicotinamide D-ribonucleotide (R00103, EC 3.6.1.9). Catalysed by nucleoside triphosphate diphosphatase: ZZ6_0226.
- Nicotinamide D-ribonucleotide <=> NAD+. ATP + Nicotinamide D-ribonucleotide <=> Diphosphate + NAD+ (R00137, EC 2.7.7.18). Catalysed by nicotinate-nucleotide adenylyltransferase: ZZ6_1453.
- Nicotinamide D-ribonucleotide <=> Nicotinate D-ribonucleotide. Nicotinamide D-ribonucleotide + H2O <=> Nicotinate D-ribonucleotide + Ammonia (R02322, EC 3.5.1.42). Catalysed by nicotinamide-nucleotide amidase: ZZ6_0198.
- Deoxycytidine <=> Deoxyuridine. Deoxycytidine + H2O <=> Deoxyuridine + Ammonia (R02485, EC 3.5.4.5). Catalysed by cytidine deaminase: ZZ6_0431.
- Deoxyuridine <=> dUMP. ATP + Deoxyuridine <=> ADP + dUMP (R02099, EC 2.7.1.21). Catalysed by thymidine kinase: ZZ6_0713.
- Deoxyuridine <=> dUMP. dUMP + H2O <=> Deoxyuridine + Orthophosphate (R02102, EC 3.1.3.5). Catalysed by 5'/3'-nucleotidase: ZZ6_0322.
- (R)-Lactaldehyde <=> Methylglyoxal. (R)-Lactaldehyde + NAD+ <=> Methylglyoxal + NADH + H+ (R02527, EC 1.1.1.79). Catalysed by glyoxylate/hydroxypyruvate reductase: ZZ6_1265.
- (R)-S-Lactoylglutathione <=> Methylglyoxal. (R)-S-Lactoylglutathione <=> Glutathione + Methylglyoxal (R02530, EC 4.4.1.5). Catalysed by lactoylglutathione lyase: ZZ6_0528.
- beta-D-Fructose 6-phosphate <=> alpha-D-Glucose 6-phosphate. alpha-D-Glucose 6-phosphate <=> beta-D-Fructose 6-phosphate (R02740, EC 5.3.1.9). Catalysed by glucose-6-phosphate isomerase: ZZ6_0123.
- 3-Oxoacyl-[acyl-carrier protein] <=> (3R)-3-Hydroxyacyl-[acyl-carrier protein]. (3R)-3-Hydroxyacyl-[acyl-carrier protein] + NADP+ <=> 3-Oxoacyl-[acyl-carrier protein] + NADPH + H+ (R02767, EC 1.1.1.100). Catalysed by 3-oxoacyl-[acyl-carrier protein] reductase: ZZ6_0112.
- (3R)-3-Hydroxyacyl-[acyl-carrier protein] <=> trans-2,3-Dehydroacyl-[acyl-carrier protein]. (3R)-3-Hydroxyacyl-[acyl-carrier protein] <=> trans-2,3-Dehydroacyl-[acyl-carrier protein] + H2O (R10208, EC 4.2.1.59). Catalysed by 3-hydroxyacyl-[acyl-carrier-protein] dehydratase: ZZ6_0182.
- UDP-N-acetylmuramoyl-L-alanine <=> UDP-N-acetylmuramoyl-L-alanyl-D-glutamate. ATP + UDP-N-acetylmuramoyl-L-alanine + D-Glutamate <=> ADP + Orthophosphate + UDP-N-acetylmuramoyl-L-alanyl-D-glutamate (R02783, EC 6.3.2.9). Catalysed by UDP-N-acetylmuramoylalanine--D-glutamate ligase: ZZ6_0463.
- UDP-N-acetylmuramoyl-L-alanyl-gamma-D-glutamyl-L-lysine <=> UDPMurNAc(oyl-L-Ala-D-gamma-Glu-L-Lys-D-Ala-D-Ala). ATP + UDP-N-acetylmuramoyl-L-alanyl-gamma-D-glutamyl-L-lysine + D-Alanyl-D-alanine <=> ADP + Orthophosphate + UDPMurNAc(oyl-L-Ala-D-gamma-Glu-L-Lys-D-Ala-D-Ala) (R04573, EC 6.3.2.10). Catalysed by UDP-N-acetylmuramoyl-tripeptide--D-alanyl-D-alanine ligase: ZZ6_0465.
- UDPMurNAc(oyl-L-Ala-D-gamma-Glu-L-Lys-D-Ala-D-Ala) <=> MurAc(oyl-L-Ala-D-gamma-Glu-L-Lys-D-Ala-D-Ala)-diphospho-undecaprenol. UDPMurNAc(oyl-L-Ala-D-gamma-Glu-L-Lys-D-Ala-D-Ala) + di-trans,poly-cis-Undecaprenyl phosphate <=> UMP + MurAc(oyl-L-Ala-D-gamma-Glu-L-Lys-D-Ala-D-Ala)-diphospho-undecaprenol (R05629, EC 2.7.8.13). Catalysed by phospho-N-acetylmuramoyl-pentapeptide-transferase: ZZ6_0464.
- MurAc(oyl-L-Ala-D-gamma-Glu-L-Lys-D-Ala-D-Ala)-diphospho-undecaprenol <=> Undecaprenyl-diphospho-N-acetylmuramoyl-(N-acetylglucosamine)-L-alanyl-gamma-D-glutamyl-L-lysyl-D-alanyl-D-alanine. MurAc(oyl-L-Ala-D-gamma-Glu-L-Lys-D-Ala-D-Ala)-diphospho-undecaprenol + UDP-N-acetyl-alpha-D-glucosamine <=> Undecaprenyl-diphospho-N-acetylmuramoyl-(N-acetylglucosamine)-L-alanyl-gamma-D-glutamyl-L-lysyl-D-alanyl-D-alanine + UDP (R05662, EC 2.4.1.227). Catalysed by UDP-N-acetylglucosamine--N-acetylmuramyl-(pentapeptide) pyrophosphoryl-undecaprenol N-acetylglucosamine transferase: ZZ6_0461.
- XTP <=> Xanthosine 5'-phosphate. XTP + H2O <=> Xanthosine 5'-phosphate + Diphosphate (R02720, EC 3.6.1.66). Catalysed by XTP/dITP diphosphohydrolase: ZZ6_1176.
- Pantetheine <=> Pantetheine 4'-phosphate. ATP + Pantetheine <=> ADP + Pantetheine 4'-phosphate (R02971, EC 2.7.1.33). Catalysed by type III pantothenate kinase: ZZ6_1280.
- UDP-N-acetylmuramoyl-L-alanine <=> UDP-N-acetylmuramate. ATP + UDP-N-acetylmuramate + L-Alanine <=> ADP + Orthophosphate + UDP-N-acetylmuramoyl-L-alanine (R03193, EC 6.3.2.8). Catalysed by UDP-N-acetylmuramate--alanine ligase: ZZ6_0460.
- 3'-AMP <=> Adenosine. 3'-AMP + H2O <=> Adenosine + Orthophosphate (R01562, EC 3.1.3.6). Catalysed by 5'/3'-nucleotidase: ZZ6_0322.
- 3'-UMP <=> Uridine. 3'-UMP + H2O <=> Uridine + Orthophosphate (R01877, EC 3.1.3.6). Catalysed by 5'/3'-nucleotidase: ZZ6_0322.
- Carbamate <=> Carbamoyl phosphate. ATP + Carbamate <=> ADP + Carbamoyl phosphate (R01395, EC 6.3.5.5). Catalysed by carbamoyl-phosphate synthase large subunit: ZZ6_1497; carbamoyl-phosphate synthase small subunit: ZZ6_1496.
- D-Allose 6-phosphate <=> D-Allulose 6-phosphate (R09030, EC 5.3.1.6). Catalysed by ribose 5-phosphate isomerase B: ZZ6_0133.
- L-Selenocysteine <=> L-Alanine + Hydrogen selenide. L-Selenocysteine + Reduced acceptor <=> Hydrogen selenide + L-Alanine + Acceptor (R03599, EC 4.4.1.16). Catalysed by cysteine desulfurase / selenocysteine lyase: ZZ6_0829.
- Phylloquinone <=> Phylloquinol. Phylloquinone + NADH + H+ <=> Phylloquinol + NAD+ (R03816, EC 1.6.5.2). Catalysed by NAD(P)H dehydrogenase (quinone): ZZ6_0019.
- Glutaminyl-tRNA <=> L-Glutamyl-tRNA(Gln). Glutaminyl-tRNA + L-Glutamate + Orthophosphate + ADP <=> L-Glutamyl-tRNA(Gln) + L-Glutamine + ATP + H2O (R03905, EC 6.3.5.7). Catalysed by aspartyl-tRNA(Asn)/glutamyl-tRNA(Gln) amidotransferase subunit A: ZZ6_0510; aspartyl-tRNA(Asn)/glutamyl-tRNA(Gln) amidotransferase subunit B: ZZ6_0511; aspartyl-tRNA(Asn)/glutamyl-tRNA(Gln) amidotransferase subunit C: ZZ6_0509.
- 3'-CMP <=> Cytidine. 3'-CMP + H2O <=> Cytidine + Orthophosphate (R02370, EC 3.1.3.6). Catalysed by 5'/3'-nucleotidase: ZZ6_0322.
- 2-Methylbut-2-enoyl-CoA <=> (S)-2-Methylbutanoyl-CoA. (S)-2-Methylbutanoyl-CoA + Acceptor <=> 2-Methylbut-2-enoyl-CoA + Reduced acceptor (R03172, EC 1.3.8.7). Catalysed by acyl-CoA dehydrogenase: ZZ6_0780.
- L-Selenocystathionine <=> Selenohomocysteine. L-Selenocystathionine + H2O <=> Selenohomocysteine + Ammonia + Pyruvate (R04941, EC 4.4.1.13). Catalysed by cysteine-S-conjugate beta-lyase: ZZ6_0913.
- Selenohomocysteine <=> L-Selenomethionine. Selenohomocysteine + 5-Methyltetrahydropteroyltri-L-glutamate <=> L-Selenomethionine + Tetrahydropteroyltri-L-glutamate (R09365, EC 2.1.1.13, 2.1.1.14). Catalysed by 5-methyltetrahydrofolate--homocysteine methyltransferase: ZZ6_1377, ZZ6_1378; 5-methyltetrahydropteroyltriglutamate--homocysteine methyltransferase: ZZ6_0310.
- L-Selenomethionine <=> Selenomethionyl-tRNA(Met). ATP + L-Selenomethionine + tRNA(Met) <=> AMP + Diphosphate + Selenomethionyl-tRNA(Met) (R04773, EC 6.1.1.10). Catalysed by methionyl-tRNA synthetase: ZZ6_0229.
- Guanosine 3'-phosphate <=> Guanosine. Guanosine 3'-phosphate + H2O <=> Guanosine + Orthophosphate (R02148, EC 3.1.3.6). Catalysed by 5'/3'-nucleotidase: ZZ6_0322.
- trans-3-Chloroallyl aldehyde <=> trans-3-Chloro-2-propene-1-ol. trans-3-Chloro-2-propene-1-ol + NAD+ <=> trans-3-Chloroallyl aldehyde + NADH + H+ (R05233, EC 1.1.1.1). Catalysed by S-(hydroxymethyl)glutathione dehydrogenase / alcohol dehydrogenase: ZZ6_1396; alcohol dehydrogenase, propanol-preferring: ZZ6_0096; alcohol dehydrogenase: ZZ6_1515.
- cis-3-Chloroallyl aldehyde <=> cis-3-Chloro-2-propene-1-ol. cis-3-Chloro-2-propene-1-ol + NAD+ <=> cis-3-Chloroallyl aldehyde + NADH + H+ (R05234, EC 1.1.1.1). Catalysed by S-(hydroxymethyl)glutathione dehydrogenase / alcohol dehydrogenase: ZZ6_1396; alcohol dehydrogenase, propanol-preferring: ZZ6_0096; alcohol dehydrogenase: ZZ6_1515.
- cis-2-Chloro-4-carboxymethylenebut-2-en-1,4-olide <=> 2-Chloromaleylacetate. cis-2-Chloro-4-carboxymethylenebut-2-en-1,4-olide + H2O <=> 2-Chloromaleylacetate (R05511, EC 3.1.1.45). Catalysed by carboxymethylenebutenolidase: ZZ6_0006, ZZ6_1195.
- L-Allothreonine <=> Glycine. L-Allothreonine <=> Glycine + Acetaldehyde (R06171, EC 4.1.2.48). Catalysed by threonine aldolase: ZZ6_0009.
- 4-Fluoromuconolactone <=> 2-Maleylacetate. 4-Fluoromuconolactone + H2O <=> 2-Maleylacetate + Hydrofluoric acid (R08121, EC 3.1.1.45). Catalysed by carboxymethylenebutenolidase: ZZ6_0006, ZZ6_1195.
- (S)-2-Aminobutanoate <=> 2-Oxobutanoate. (S)-2-Aminobutanoate + 2-Oxoglutarate <=> 2-Oxobutanoate + L-Glutamate (R10991, EC 2.6.1.42). Catalysed by branched-chain amino acid aminotransferase: ZZ6_0388, ZZ6_1088.
- (S)-2-Aminobutanoate <=> gamma-L-Glutamyl-L-2-aminobutyrate. ATP + L-Glutamate + (S)-2-Aminobutanoate <=> ADP + Orthophosphate + gamma-L-Glutamyl-L-2-aminobutyrate (R10993, EC 6.3.2.2). Catalysed by glutamate---cysteine ligase: ZZ6_1544.
- gamma-L-Glutamyl-L-2-aminobutyrate <=> Ophthalmate. ATP + gamma-L-Glutamyl-L-2-aminobutyrate + Glycine <=> ADP + Orthophosphate + Ophthalmate (R10994, EC 6.3.2.3). Catalysed by glutathione synthase: ZZ6_1237.
- Acyl-[acyl-carrier protein] <=> Acyl phosphate. Acyl-[acyl-carrier protein] + Orthophosphate <=> Acyl phosphate + Acyl-carrier protein (R12240, EC 2.3.1.274). Catalysed by phosphate acyltransferase: ZZ6_1251.
- Acyl-[acyl-carrier protein] + Malonyl-[acyl-carrier protein] <=> 3-Oxoacyl-[acyl-carrier protein] + CO2 + Acyl-carrier protein (R02768, EC 2.3.1.179). Catalysed by 3-oxoacyl-[acyl-carrier-protein] synthase II: ZZ6_0067.

## Other genes on the map
- ZZ6_0349: ubiquinol-cytochrome c reductase, iron-sulfur subunit [K00411; EC 7.1.1.8]
- ZZ6_0348: Cytochrome b/b6 domain protein [K00412]
- ZZ6_0347: cytochrome c1 [K00413]
- ZZ6_0611: ATP synthase subunit a [K02108]
- ZZ6_0608: H+transporting two-sector ATPase B/B' subunit [K02109]
- ZZ6_0609: ATP synthase subunit b [K02109]
- ZZ6_0610: ATP synthase subunit c [K02110]
- ZZ6_0977: ATP synthase subunit alpha [K02111; EC 7.1.2.2, 7.2.2.1]
- ZZ6_0975: ATP synthase subunit beta [K02112; EC 7.1.2.2, 7.2.2.1]
- ZZ6_0978: ATP synthase subunit delta [K02113]
- ZZ6_0974: ATPase, F1 complex, delta/epsilon subunit [K02114]
- ZZ6_0976: ATP synthase gamma chain [K02115]
- ZZ6_0467: Peptidoglycan glycosyltransferase [K03587; EC 3.4.16.4]
- ZZ6_0346: monofunctional biosynthetic peptidoglycan transglycosylase [K03814; EC 2.4.99.28]
- ZZ6_0213: NADH dehydrogenase [K03885; EC 1.6.5.9]
- ZZ6_0767: penicillin-binding protein, 1A family [K05366; EC 2.4.99.28, 3.4.16.4]
- ZZ6_1015: penicillin-binding protein, 1A family [K05366; EC 2.4.99.28, 3.4.16.4]
- ZZ6_0888: penicillin-binding protein 2 [K05515; EC 3.4.16.4]
- ZZ6_0232: Serine-type D-Ala-D-Ala carboxypeptidase [K07258; EC 3.4.16.4]
- ZZ6_1005: ceramide reductase [K28561; EC 1.-.-.-]

## Modules complete in this genome
- Valine/isoleucine biosynthesis, pyruvate => valine / 2-oxobutanoate => isoleucine (M00019)
- Serine biosynthesis, glycerate-3P => serine (M00020)
- Cysteine biosynthesis, serine => cysteine (M00021)
- Shikimate pathway, phosphoenolpyruvate + erythrose-4P => chorismate (M00022)
- Tryptophan biosynthesis, chorismate => tryptophan (M00023)
- Phenylalanine biosynthesis, chorismate => phenylpyruvate => phenylalanine (M00024)
- Histidine biosynthesis, PRPP => histidine (M00026)
- Ornithine biosynthesis, glutamate => ornithine (M00028)
- De novo purine biosynthesis, PRPP + glutamine => IMP (M00048)
- Tyrosine biosynthesis, chorismate => arogenate => tyrosine (M00040)
- C1-unit interconversion, prokaryotes (M00140)
- Citrate cycle, first carbon oxidation, oxaloacetate => 2-oxoglutarate (M00010)
- Glycolysis, core module involving three-carbon compounds (M00002)
- PRPP biosynthesis, ribose-5P => PRPP (M00005)
- NAD biosynthesis, aspartate => quinolinate => NAD (M00115)
- Glutathione biosynthesis, glutamate => glutathione (M00118)
- Entner-Doudoroff pathway, glucose-6P => glyceraldehyde-3P + pyruvate (M00008)
- Proline biosynthesis, glutamate => proline (M00015)
- Lysine biosynthesis, succinyl-DAP pathway, aspartate => lysine (M00016)
- Threonine biosynthesis, aspartate => homoserine => threonine (M00018)
- Coenzyme A biosynthesis, pantothenate => CoA (M00120)
- Biotin biosynthesis, pimeloyl-ACP/CoA => biotin (M00123)
- Assimilatory sulfate reduction, sulfate => H2S (M00176)
- Cytochrome bc1 complex respiratory unit (M00151)
- Isoleucine biosynthesis, threonine => 2-oxobutanoate => isoleucine (M00570)
- Pimeloyl-ACP biosynthesis, BioC-BioH pathway, malonyl-ACP => pimeloyl-ACP (M00572)
- F-type ATPase, prokaryotes and chloroplasts (M00157)
- Leucine biosynthesis, 2-oxoisovalerate => 2-oxoisocaproate (M00432)
- Fatty acid biosynthesis, initiation (M00082)
- Fatty acid biosynthesis, elongation (M00083)
- Pyruvate oxidation, pyruvate => acetyl-CoA (M00307)
- Phosphatidylethanolamine (PE) biosynthesis, PA => PS => PE (M00093)
- Arginine biosynthesis, ornithine => arginine (M00844)
- Lipoic acid biosynthesis, plants and bacteria, octanoyl-ACP => dihydrolipoyl-E2/H (M00881)
- UDP-GlcNAc biosynthesis, prokaryotes, Fru-6P => UDP-GlcNAc (M00909)
- UDP-MurNAc biosynthesis, Fru-6P => UDP-MurNAc (M00995)
- PreQ1 biosynthesis, GTP => 7-Aminomethyl-7-deazaguanine (M00988)
- UDP-GlcA/GalA biosynthesis, UDP-Glc => UDP-GlcA => UDP-GalA (M00999)

## Related pathways
- Glycolysis / Gluconeogenesis; Citrate cycle (TCA cycle); Pentose phosphate pathway; Pentose and glucuronate interconversions; Fructose and mannose metabolism; Galactose metabolism; Ascorbate and aldarate metabolism; Fatty acid biosynthesis; Fatty acid degradation; Mycolic acid biosynthesis; Ubiquinone and other terpenoid-quinone biosynthesis; Oxidative phosphorylation; Arginine biosynthesis; Purine metabolism; Pyrimidine metabolism; Alanine, aspartate and glutamate metabolism; Glycine, serine and threonine metabolism; Monobactam biosynthesis; Cysteine and methionine metabolism; Valine, leucine and isoleucine degradation; Valine, leucine and isoleucine biosynthesis; Lysine biosynthesis; Lysine degradation; Arginine and proline metabolism; Carbapenem biosynthesis; Histidine metabolism; Tyrosine metabolism; Phenylalanine metabolism; Chlorocyclohexane and chlorobenzene degradation; Fluorobenzoate degradation; Tryptophan metabolism; Phenylalanine, tyrosine and tryptophan biosynthesis; Novobiocin biosynthesis; Selenocompound metabolism; Cyanoamino acid metabolism; D-Amino acid metabolism; Glutathione metabolism; Starch and sucrose metabolism; Amino sugar and nucleotide sugar metabolism; Streptomycin biosynthesis; Lipopolysaccharide biosynthesis; O-Antigen nucleotide sugar biosynthesis; Exopolysaccharide biosynthesis; Peptidoglycan biosynthesis; Teichoic acid biosynthesis; Glycerolipid metabolism; Inositol phosphate metabolism; Glycerophospholipid metabolism; Pyruvate metabolism; Toluene degradation; Chloroalkane and chloroalkene degradation; Naphthalene degradation; Glyoxylate and dicarboxylate metabolism; Nitrotoluene degradation; Propanoate metabolism; Butanoate metabolism; C5-Branched dibasic acid metabolism; One carbon pool by folate; Methane metabolism; Carbon fixation by Calvin cycle; Other carbon fixation pathways; Thiamine metabolism; Riboflavin metabolism; Vitamin B6 metabolism; Nicotinate and nicotinamide metabolism; Pantothenate and CoA biosynthesis; Biotin metabolism; Lipoic acid metabolism; Folate biosynthesis; Porphyrin metabolism; Terpenoid backbone biosynthesis; Sesquiterpenoid and triterpenoid biosynthesis; Nitrogen metabolism; Sulfur metabolism; Biosynthesis of various plant secondary metabolites
